Penicillin and cephalosporin biosynthesis - Mycobacterium tuberculosis CDC1551
KEGG pathway mtc00311
Organism: Mycobacterium tuberculosis CDC1551 (Prokaryotes > Bacteria > Actinomycetota > Mycobacterium)
Derived from the reference map by orthology, which does not show that the pathway is active here.
Class: Metabolism > Biosynthesis of other secondary metabolites

[Reactions]
- Cephalosporin C => (7R)-7-(5-Carboxy-5-oxopentanoyl)aminocephalosporinate. Cephalosporin C + H2O + Oxygen <=> (7R)-7-(5-Carboxy-5-oxopentanoyl)aminocephalosporinate + Ammonia + Hydrogen peroxide (R07400, EC 1.4.3.3). Catalysed by D-amino-acid oxidase: MT1956.
- Penicillin => Penicilloic acid. Penicillin + H2O <=> Penicilloic acid (R06363, EC 3.5.2.6). Catalysed by beta-lactamase class A: bla (MT2128).
